One subsystem of Path2Models BMID000000140416, a genome-scale metabolic model of Methanocorpusculum labreanum (strain ATCC 43576 / DSM 4855 / Z): 33 reactions and 40 genes.
The model assigns no subsystems; reactions are grouped by the KEGG pathway of their KEGG reaction, so a group may be only a fragment of its pathway. Arrows are two-way because the pipeline did not curate directions.

reaction | equation | compartment | EC | gene rule | PMID
5-aminolevulinate hydro-lyase (adding 5-aminolevulinate and cyclizing; porphobilinogen-forming) | H(+) + 2 H2O + porphobilinogen(1-) <-> 2 5-aminolevulinate | intracellular | 4.2.1.24 | MLAB_RS09315 [Mlab_0051] or hemB [Mlab_0524] or MetaCyc_GH7C_51_MONOMER or MetaCyc_GH7C_541_MONOMER | -
(S)-4-Amino-5-oxopentanoate 4,5-aminomutase | 5-aminolevulinate <-> (S)-4-amino-5-oxopentanoic acid zwitterion | intracellular | 5.4.3.8 | MLAB_RS02765 [Mlab_0525] or MetaCyc_GH7C_542_MONOMER | -
L-glutamate-semialdehyde: NADP+ oxidoreductase(L-glutamyl-tRNA(Glu)-forming) | H(+) + NADPH + L-glutamyl-tRNA(Glu) <-> (S)-4-amino-5-oxopentanoic acid zwitterion + NADP(+) + tRNA(Glu) | intracellular | 1.2.1.70 | hemA [Mlab_0523] or MetaCyc_GH7C_540_MONOMER | -
L-glutamate:tRNA(Glu) ligase (AMP-forming) | ATP + L-glutamate + tRNA(Glu) <-> diphosphate(3-) + AMP + L-glutamyl-tRNA(Glu) | intracellular | 6.1.1.17, 6.1.1.24 | MLAB_RS03910 [Mlab_0747] or MetaCyc_GH7C_768_MONOMER | -
R05222 | H(+) + GTP + adenosylcobinamide phosphate(1-) <-> diphosphate(3-) + adenosylcobinamide-GDP | intracellular | 2.7.7.62 | MetaCyc_GH7C_767_MONOMER | -
R05223 | H(+) + GMP(3-) + adenosylcobalamin <-> adenosylcobinamide-GDP + alpha-ribazole | intracellular | 2.7.8.26 | cobS [Mlab_1443] or MetaCyc_GH7C_1499_MONOMER | -
R04594 | alpha-ribazole + phosphate <-> alpha-ribazole 5'-phosphate(2-) + H2O | intracellular | 3.1.3.73 | - | -
Nicotinate-nucleotide:dimethylbenzimidazole phospho-D-ribosyltransferase | H(+) + alpha-ribazole 5'-phosphate(2-) + nicotinate <-> 5,6-dimethylbenzimidazole + nicotinate beta-D-ribonucleotide | intracellular | 2.4.2.21 | - | -
S-Adenosyl-L-methionine:uroporphyrin-III C-methyltransferase | H(+) + 2 H(+) + siroheme <-> Fe(2+) + sirohydrochlorin | intracellular | 4.99.1.4 | MLAB_RS02750 [Mlab_0522] | -
S-Adenosyl-L-methionine:uroporphyrin-III C-methyltransferase | H(+) + NADH(2-) + sirohydrochlorin <-> NAD(+) + dihydrosirohydrochlorin | intracellular | 1.3.1.76, 2.1.1.107 | MLAB_RS02750 [Mlab_0522] | -
S-adenosyl-L-methionine:uroporphyrin-III C-methyltransferase | H(+) + 2 S-adenosyl-L-homocysteine + dihydrosirohydrochlorin <-> 2 S-adenosyl-L-methionine + uroporphyrinogen III(8-) | intracellular | 2.1.1.107 | cobA [Mlab_0526] | -
S-adenosyl-L-methionine:cobalt-factor-II C20-methyltransferase | H(+) + S-adenosyl-L-homocysteine + cobalt-factor III <-> S-adenosyl-L-methionine + cobalt-sirohydrochlorin | intracellular | 2.1.1.151 | MLAB_RS05700 [Mlab_1077] or MetaCyc_GH7C_1113_MONOMER | -
R05809 | S-adenosyl-L-homocysteine + cobalt-precorrin 4 <-> S-adenosyl-L-methionine + cobalt-precorrin 3 | intracellular | 2.1.1.131 | cobJ [Mlab_1080] | -
cobalt-precorrin-4 methyltransferase | H(+) + S-adenosyl-L-homocysteine + cobalt-precorrin 5 <-> S-adenosyl-L-methionine + cobalt-precorrin 4 | intracellular | 2.1.1.133 | cobM [Mlab_1078] | -
R07774 | CO(2) + S-adenosyl-L-homocysteine + cobalt-precorrin-7 <-> S-adenosyl-L-methionine + cobalt-dihydro-precorrin 6 | intracellular | 2.1.1.- | MLAB_RS05730 [Mlab_1083] | -
S-adenosyl-L-methionine:precorrin-7 C15-methyltransferase (C-12-decarboxylating) | H(+) + S-adenosyl-L-homocysteine + cobalt-precorrin-8X <-> S-adenosyl-L-methionine + cobalt-precorrin-7 | intracellular | 2.1.1.196 | cbiT [Mlab_1076] | -
S-adenosyl-L-methionine:precorrin-4 C20-methyltransferase | H(+) + precorrin-3A(7-) + S-adenosyl-L-homocysteine <-> S-adenosyl-L-methionine + dihydrosirohydrochlorin | intracellular | 2.1.1.130 | MLAB_RS05700 [Mlab_1077] | -
S-adenosyl-L-methionine:precorrin-3B C17-methyltransferase | 2 H(+) + precorrin-4(8-) + S-adenosyl-L-homocysteine <-> precorrin-3B(7-) + S-adenosyl-L-methionine | intracellular | 2.1.1.131 | cobJ [Mlab_1080] | -
S-adenosyl-L-methionine:precorrin-4 C11 methyltransferase | H(+) + precorrin-5(8-) + S-adenosyl-L-homocysteine <-> precorrin-4(8-) + S-adenosyl-L-methionine | intracellular | 2.1.1.133 | cobM [Mlab_1078] or MetaCyc_GH7C_1114_MONOMER | -
S-adenosyl-L-methionine:cobalt-precorrin-5B (C1)-methyltransferase | 2 H(+) + S-adenosyl-L-homocysteine + cobalt-precorrin-6A <-> S-adenosyl-L-methionine + Cobalt-precorrin 5B | intracellular | 2.1.1.195 | MLAB_RS05725 [Mlab_1082] | -
cobalt-precorrin 5A acylhydrolase | H(+) + acetaldehyde + Cobalt-precorrin 5B <-> 2 H(+) + H2O + cobalt-precorrin 5 | intracellular | 3.7.1.12 | cbiG [Mlab_1079] | -
S-Adenosyl-L-methionine:1-precorrin-6Y C5,15-methyltransferase (C-12-decarboxylating) | 2 H(+) + CO(2) + precorrin-8X(7-) + 2 S-adenosyl-L-homocysteine <-> 2 S-adenosyl-L-methionine + precorrin-6B | intracellular | 2.1.1.132 | MetaCyc_GH7C_1272_MONOMER or MetaCyc_GH7C_1119_MONOMER | -
sirohydrochlorin cobalt-lyase | H(+) + cobalt-sirohydrochlorin <-> Co(2+) + sirohydrochlorin | intracellular | 4.99.1.3 | cfbA [Mlab_0518] or cfbA [Mlab_1086] or MetaCyc_GH7C_535_MONOMER or MetaCyc_GH7C_1122_MONOMER | -
hydrogenobyrinic-acid-a,c-diamide:cobalt cobalt-ligase (ADP-forming) | H2O + ATP + Co(2+) + hydrogenobyrinate a,c-diamide <-> 3 H(+) + ADP + phosphate + cob(II)yrinic acid a,c diamide(4-) | intracellular | 6.6.1.2 | - | -
cobyrinate:L-glutamine amido-ligase (ADP-forming) | 2 H(+) + 2 ADP + 2 L-glutamate + 2 phosphate + cob(II)yrinic acid a,c diamide(4-) <-> cob(II)yrinate(6-) + 2 H2O + 2 ATP + 2 L-glutamine zwitterion | intracellular | 6.3.5.11 | cfbB [Mlab_0521] or MLAB_RS05675 [Mlab_1072] | -
R05814 | cob(II)yrinate(6-) <-> cobalt-precorrin-8X | intracellular | 5.4.1.2 | MLAB_RS05720 [Mlab_1081] | -
R05224 | 2 H2O + 2 ATP + 2 L-glutamine zwitterion + hydrogenobyrinate <-> 2 H(+) + 2 ADP + 2 L-glutamate + 2 phosphate + hydrogenobyrinate a,c-diamide | intracellular | 6.3.5.9 | cfbB [Mlab_0521] or MLAB_RS05675 [Mlab_1072] or MetaCyc_GH7C_538_MONOMER or MetaCyc_GH7C_1108_MONOMER | -
R05225 | 4 H(+) + 4 ADP + adenosylcobyrate + 4 L-glutamate + 4 phosphate <-> adenosylcob(III)yrinate a,c-diamide + 4 H2O + 4 ATP + 4 L-glutamine zwitterion | intracellular | 6.3.5.10 | MetaCyc_GH7C_1135_MONOMER | -
Hydroxymethylbilane hydro-lyase(cyclizing) | H2O + uroporphyrinogen III(8-) <-> preuroporphyrinogen(8-) | intracellular | 4.2.1.75 | MLAB_RS01880 [Mlab_0359] | -
Precorrin 8X 11,12-methylmutase | H(+) + precorrin-8X(7-) <-> hydrogenobyrinate | intracellular | 5.4.1.2 | MLAB_RS05720 [Mlab_1081] or MetaCyc_GH7C_1117_MONOMER | -
adenosylcobinamide amidohydrolase | H2O + adenosylcobinamide <-> (2R)-2-hydroxypropylammonium + adenosylcobyrate | intracellular | 3.5.1.90 | MLAB_RS03705 [Mlab_0705] or cbiB [Mlab_0061] | -
adenosylcobyric acid:(R)-1-aminopropan-2-ol ligase (ADP-forming) | H(+) + adenosylcobinamide + ADP + phosphate <-> (2R)-2-hydroxypropylammonium + ATP + adenosylcobyrate | intracellular | 6.3.1.10 | cbiB [Mlab_0061] or MLAB_RS03705 [Mlab_0705] | -
adenosylcobyric acid:(R)-1-aminopropan-2-yl phosphate ligase | H(+) + ADP + adenosylcobinamide phosphate(1-) + phosphate <-> (R)-1-ammoniopropan-2-yl phosphate(1-) + ATP + adenosylcobyrate | intracellular | 6.3.1.10 | cbiB [Mlab_0061] or MetaCyc_GH7C_61_MONOMER | -

Subsystem: Porphyrin and chlorophyll metabolism